Lactobacillus sp. UBA5814 (Tjmoutinho/Lactobacillus): Glycolysis / Gluconeogenesis
Organism: Lactobacillus sp. UBA5814
12 reactions and 12 genes.
The model file names no subsystems; reactions are grouped by the subsystem or pathway that their identifiers have in BiGG, VMH, KEGG or MetaCyc, so a group may be only a fragment of its pathway.

1. ATP:oxaloacetate carboxy-lyase (transphosphorylating;phosphoenolpyruvate-forming), EC 4.1.1.49
   ATP + Oxaloacetate -> ADP + CO2 + Phosphoenolpyruvate  (cytosol)
   Genes: 1946730_._3_._peg_._708

2. ATP:pyruvate 2-O-phosphotransferase, EC 2.7.1.40
   ATP + Pyruvate <-> ADP + Phosphoenolpyruvate + H+  (cytosol)
   Genes: 1946730_._3_._peg_._996

3. 2-phospho-D-glycerate hydro-lyase (phosphoenolpyruvate-forming), EC 4.2.1.11
   2-Phospho-D-glycerate <-> H2O + Phosphoenolpyruvate  (cytosol)
   Genes: 1946730_._3_._peg_._771

4. D-Glyceraldehyde-3-phosphate:NAD+ oxidoreductase(phosphorylating), EC 1.2.1.12, 1.2.1.59
   NAD + Phosphate + Glyceraldehyde3-phosphate <-> NADH + H+ + 1,3-Bisphospho-D-glycerate  (cytosol)
   Genes: 1946730_._3_._peg_._35

5. ATP:3-phospho-D-glycerate 1-phosphotransferase, EC 2.7.2.3
   ATP + 3-Phosphoglycerate <-> ADP + 1,3-Bisphospho-D-glycerate  (cytosol)
   Genes: 1946730_._3_._peg_._34

6. 3-phospho-D-glycerate 1,2-phosphomutase, EC 5.4.2.1, 5.4.2.4
   H+ + 1,3-Bisphospho-D-glycerate <-> DPG  (cytosol)
   Genes: 1946730_._3_._peg_._47

7. (S)-Lactate:NAD+ oxidoreductase, EC 1.1.1.27
   NAD + L-Lactate <-> NADH + Pyruvate + H+  (cytosol)
   Genes: (1946730_._3_._peg_._867 or 1946730_._3_._peg_._926) or (1946730_._3_._peg_._867 or 1946730_._3_._peg_._926)

8. D-glyceraldehyde-3-phosphate aldose-ketose-isomerase, EC 5.3.1.1
   Glyceraldehyde3-phosphate <-> Glycerone-phosphate  (cytosol)
   Genes: 1946730_._3_._peg_._33

9. 2-Phospho-D-glycerate 2,3-phosphomutase, EC 5.4.2.1, 5.4.2.11, 5.4.2.12
   2-Phospho-D-glycerate <-> 3-Phosphoglycerate  (cytosol)
   Genes: 1946730_._3_._peg_._346

10. Ethanol:NAD+ oxidoreductase, EC 1.1.1.1, 1.1.1.71
   NAD + Ethanol <-> NADH + H+ + Acetaldehyde  (cytosol)
   Genes: 1946730_._3_._peg_._1168 or 1946730_._3_._peg_._1168

11. alpha-D-Glucose 6-phosphate ketol-isomerase, EC 5.1.3.15, 5.3.1.9
   D-glucose-6-phosphate <-> beta-D-Glucose 6-phosphate  (cytosol)
   Genes: 1946730_._3_._peg_._1095

12. beta-D-Glucose 6-phosphate ketol-isomerase, EC 5.3.1.9
   beta-D-Glucose 6-phosphate <-> D-fructose-6-phosphate  (cytosol)
   Genes: 1946730_._3_._peg_._1095